One subsystem of iguanae_protein (tomstoten/bionetwork_project), a genome-scale metabolic model of an organism or community that the file does not name: 21 reactions and 25 genes.
The model file names no subsystems; reactions are grouped by the subsystem or pathway that their identifiers have in BiGG, VMH, KEGG or MetaCyc, so a group may be only a fragment of its pathway.
The model names genes by KEGG entries, such as mhm:SRH_03110. These are probably homologs, not this organism's own genes.

1. L-Phenylalanine:tRNA(Ala) ligase (AMP-forming), EC 6.1.1.20
   L-Phenylalanine + tRNA(Phe) + ATP <=> PPi + AMP + L-Phenylalanyl-tRNA(Phe) + H+  (cytosol)
   Genes: mhm:SRH_03110 or mphc:DMC14_001570

2. Aspartyl-tRNA synthetase, EC 6.1.1.12, 6.1.1.23
   L-Aspartate + tRNA(Asp) + ATP <=> L-Aspartyl-tRNA(Asp) + PPi + AMP + H+  (cytosol)
   Genes: mco:MCJ_005790

3. L-Cysteine:tRNA(Cys) ligase (AMP-forming), EC 6.1.1.16
   tRNA(Cys) + L-Cysteine + ATP <=> L-Cysteinyl-tRNA(Cys) + PPi + AMP + H+  (cytosol)
   Genes: mpu:MYPU_1770 or mphc:DMC14_001410

4. L-Serine:tRNA(Ser) ligase (AMP-forming), EC 6.1.1.11
   tRNA(Ser) + ATP + L-Serine <=> L-Seryl-tRNA(Ser) + PPi + AMP + 2 H+  (cytosol)
   Genes: mgly:NCTC10194_00055

5. Asparaginyl-Trna Synthetase, Miotchondrial, EC 6.1.1.22
   L-Asparagine + tRNA(Asn) + ATP <=> PPi + AMP + H+ + Asn-tRNA(Asn)  (cytosol)
   Genes: mfr:MFE_04430

6. Asp-tRNA(Asn):L-glutamine amido-ligase (ADP-forming), EC 6.3.5.6
   Asn-tRNA(Asn) + ADP + Phosphate + L-Glutamate + 2 H+ <=> Asp-tRNA(Asn) + H2O + ATP + L-Glutamine  (cytosol)
   Genes: mfr:MFE_01190 or mmo:MMOB3780 or mans:FRW55_02665

7. Glu-Trna(Gln):L-Glutamine Amido-Ligase(Adp-Forming), EC 6.3.5.7
   L-Glutamine + Glu-tRNA(Gln) + H2O + ATP <=> L-Glutamate + Gln-tRNA(Gln) + ADP + Phosphate + H+  (cytosol)
   Genes: mfr:MFE_01190 or mmo:MMOB3780 or mans:FRW55_02665

8. Glutamate-Trna Ligase (Glutamyl-Trna Synthetase) (Glurs), Putative, EC 6.1.1.24
   tRNA(Gln) + ATP + L-Glutamate <=> PPi + AMP + Glu-tRNA(Gln)  (cytosol)
   Genes: mal:MAGa6410

9. L-Tryptophan -tRNA(Trp) ligase (AMP-forming), EC 6.1.1.2
   L-Tryptophan + tRNA(Trp) + ATP <=> L-Tryptophanyl-tRNA(Trp) + PPi + AMP + H+  (cytosol)
   Genes: mhyv:MHSN_00700

10. Glycine:tRNA(Gly) ligase (AMP-forming), EC 6.1.1.14
   tRNA(Gly) + ATP + Glycine <=> Glycyl-tRNA(Gly) + PPi + AMP + H+  (cytosol)
   Genes: mbv:MBOVPG45_0551

11. L-Methionine:tRNAMet ligase (AMP-forming), EC 6.1.1.10
   L-Methionine + tRNA(Met) + ATP <=> L-Methionyl-tRNA + PPi + AMP + H+  (cytosol)
   Genes: mpe:MYPE9380 or mhh:MYM_0247

12. L-Leucine:tRNA(Leu) ligase (AMP-forming), EC 6.1.1.4
   L-Leucine + tRNA(Leu) + ATP <=> L-Leucyl-tRNA + PPi + AMP + H+  (cytosol)
   Genes: mck:AXW82_00635

13. Histidyl-tRNA synthetase, EC 6.1.1.21
   L-Histidine + tRNA(His) + ATP <=> L-Histidyl-tRNA(His) + PPi + AMP + H+  (cytosol)
   Genes: marg:MARG145_0057

14. Isoleucyl-tRNA synthetase, EC 6.1.1.5
   L-Isoleucine + tRNA(Ile) + ATP <=> L-Isoleucyl-tRNA(Ile) + PPi + AMP + H+  (cytosol)
   Genes: mhr:MHR_0132

15. L-Valine:tRNAVal ligase (AMP-forming), EC 6.1.1.9
   L-Valine + tRNA(Val) + ATP <=> L-Valyl-tRNA(Val) + PPi + AMP + H+  (cytosol)
   Genes: mgly:NCTC10194_00133

16. L-Proline:tRNA(Pro) ligase (AMP-forming), EC 6.1.1.15
   tRNA(Pro) + L-Proline + ATP <=> L-Prolyl-tRNA(Pro) + PPi + AMP + 2 H+  (cytosol)
   Genes: mcm:MCAL160_0070

17. L-Threonine:tRNA(Thr) ligase (AMP-forming), EC 6.1.1.3
   L-Threonine + tRNA(Thr) + ATP <=> L-Threonyl-tRNA(Thr) + PPi + AMP + 2 H+  (cytosol)
   Genes: mso:VY93_00940

18. Alanine---Trna Ligase, EC 6.1.1.7
   tRNA(Ala) + ATP + L-Alanine <=> L-Alanyl-tRNA + PPi + AMP + H+  (cytosol)
   Genes: mhr:MHR_0537

19. L-Lysine:tRNALys ligase (AMP-forming), EC 6.1.1.6
   tRNA(Lys) + ATP + L-Lysine <=> L-Lysyl-tRNA + PPi + AMP  (cytosol)
   Genes: mcas:AAW50_03480

20. Arginyl-tRNA synthetase, EC 6.1.1.19
   L-Arginine + tRNA(Arg) + ATP <=> L-Arginyl-tRNA + PPi + AMP + H+  (cytosol)
   Genes: mclo:DK849_02730

21. L-Tyrosine:tRNA(Tyr) ligase (AMP-forming), EC 6.1.1.1
   tRNA(Tyr) + ATP + L-Tyrosine <=> L-Tyrosyl-tRNA(Tyr) + PPi + AMP + H+  (cytosol)
   Genes: mgb:VO56_02815

Subsystem: Aminoacyl-tRNA biosynthesis